One subsystem of AGORA2 Salmonella enterica subsp enterica serovar Agona str 52 F 08, a genome-scale metabolic model of Salmonella enterica subsp enterica serovar Agona str 52 F 08, version 2.01: 24 reactions and 27 genes.

- Maltose + maltotriose => D-glucose + Maltotetraose in the cytosol. Amylomaltase (maltotriose) (EC 2.4.1.25), encoded by SA52_RS15600.
- H2O + alpha-Methyl-D-glucoside <=> D-glucose + methanol in the cytosol. beta-glucosidase (methyl-alpha-D-glucoside) (EC 3.2.1.21), encoded by WP_000871527.1 or SA52_RS14315.
- H2O + beta-Methylglucoside <=> D-glucose + methanol in the cytosol. beta-glucosidase (EC 3.2.1.21), encoded by WP_000871527.1 or SA52_RS14315.
- 2 Sucrose <=> 1F-beta-D-Fructosylsucrose + D-glucose in the cytosol. Sucrose:sucrose 1F-beta-D-fructosyltransferase, encoded by SA52_RS19915 or WP_000191407.1.
- Maltose + Maltotetraose => D-glucose + maltopentaose in the cytosol. Amylomaltase (maltotetraose) (EC 2.4.1.25), encoded by SA52_RS15600.
- Maltose + maltopentaose => D-glucose + Maltohexaose in the cytosol. Amylomaltase (maltopentaose) (EC 2.4.1.25), encoded by SA52_RS15600.
- Maltose + Maltohexaose => D-glucose + maltoheptaose in the cytosol. Amylomaltase (maltohexaose) (EC 2.4.1.25), encoded by SA52_RS15600.
- maltoheptaose + phosphate <=> D-Glucose 1-phosphate + Maltohexaose in the cytosol. Maltodextrin phosphorylase (maltoheptaose) (EC 2.4.1.1), encoded by WP_000082241.1 or SA52_RS15595.
- 3-Phospho-D-glyceroyl phosphate + D-Glucose 1-phosphate <=> 3-Phospho-D-glycerate + Alpha-D-Glucose 1,6-bisphosphate in the cytosol. 3 phospho D glyceroyl phosphate alpha D glucose 1 phosphate 6 phosphotransferase, encoded by SA52_RS23350.
- CTP + D-Glucose 1-phosphate + H+ <=> CDPglucose + Diphosphate in the cytosol. Glucose-1-phosphate cytidylyltransferase (EC 2.7.7.33), encoded by SA52_RS21860 or WP_000648785.1.
- maltopentaose + phosphate <=> D-Glucose 1-phosphate + Maltotetraose in the cytosol. Maltodextrin phosphorylase (maltopentaose) (EC 2.4.1.1), encoded by SA52_RS15595 or WP_000082241.1.
- Maltohexaose + phosphate <=> D-Glucose 1-phosphate + maltopentaose in the cytosol. Maltodextrin phosphorylase (maltohexaose) (EC 2.4.1.1), encoded by WP_000082241.1 or SA52_RS15595.
- cellobiose + H2O => 2 D-glucose in the cytosol. 1,4-beta-D-Glucan glucohydrolase (EC 3.2.1.21), encoded by WP_000871527.1 or SA52_RS14315.
- ATP + cellobiose => 6-Phospho-beta-D-glucosyl-(1,4)-D-glucose + ADP + H+ in the cytosol. beta-glucoside kinase, cellobiose kinase, encoded by WP_001257320.1 or SA52_RS20830.
- ADP alpha-D-glucoside(2-) => ADP + Glycogen + H+ in the cytosol. glycogen synthase (ADPGlc) (EC 2.4.1.21), encoded by SA52_RS15500.
- Glycogen + phosphate => D-Glucose 1-phosphate in the cytosol. glycogen phosphorylase, encoded by (SA52_RS15595 or WP_000082241.1) or (WP_000993424.1 or SA52_RS15505).
- H2O + Maltose => 2 D-glucose in the cytosol. Alpha-Glucosidase (EC 3.2.1.20), encoded by WP_000107277.1 or SA52_RS08440.
- H2O + Maltose 6-phosphate => D-Glucose 6-phosphate + D-glucose in the cytosol. maltose-6-phosphate hydrolase (EC 3.2.1.122), no gene assigned.
- D-Glucose 6-phosphate + UDPglucose => H+ + alpha,alpha-Trehalose 6-phosphate + UDP in the cytosol. alpha,alpha-trehalose-phosphate synthase (UDP-forming) (EC 2.4.1.15), encoded by SA52_RS17580.
- H2O + alpha,alpha-Trehalose 6-phosphate => D-Glucose 6-phosphate + D-glucose in the cytosol. trehalose-6-phosphate hydrolase (EC 3.2.1.93), encoded by SA52_RS26525.
- H2O + alpha,alpha-Trehalose 6-phosphate => phosphate + Trehalose in the cytosol. trehalose-phosphatase (EC 3.1.3.12), encoded by SA52_RS17585.
- H2O + Trehalose => 2 D-glucose in the cytosol. Alpha, Alpha-Trehalase (EC 3.2.1.28), encoded by (WP_000934254.1 or SA52_RS16985 or WP_000612835.1) or SA52_RS15180.
- Acetyl-CoA + Maltose <=> Acetyl-maltose + CoA in the cytosol. maltose O-acetyltransferase (EC 2.3.1.79), encoded by WP_001278793.1 or SA52_RS08770.
- H2O + UDPglucose => D-Glucose 1-phosphate + 2 H+ + UMP in the cytosol. UDPglucose Pyrophosphohydrolase (EC 3.6.1.45, 3.6.1.8, 3.6.1.9), encoded by SA52_RS08880.

Subsystem: Starch and sucrose metabolism